Phosphatidylcholine Biosynthesis PC(20:0/14:0) (PW151864)

Organism: Bos taurus
Category: Metabolic
Propagated by homology from PW015434

Reactions among these elements:
1. Ethanolamine + Adenosine triphosphate => O-Phosphoethanolamine + Adenosine diphosphate + Hydrogen Ion; catalyst: Choline/ethanolamine kinase
2. Cytidine triphosphate + O-Phosphoethanolamine => Pyrophosphate + CDP-ethanolamine; catalyst: Ethanolamine-phosphate cytidylyltransferase (PCYT2)
3. CDP-ethanolamine + DG(20:0/14:0/0:0) => Cytidine monophosphate + PE(20:0/14:0); catalyst: Choline/ethanolaminephosphotransferase
4. S-Adenosylmethionine + PE(20:0/14:0) => S-Adenosylhomocysteine + PE-NMe(20:0/14:0); catalyst: Phosphatidylethanolamine N-methyltransferase
5. PE-NMe(20:0/14:0) + S-Adenosylmethionine => PE-NMe2(20:0/14:0) + S-Adenosylhomocysteine; catalyst: Phosphatidylethanolamine N-methyltransferase
6. S-Adenosylmethionine + PE-NMe2(20:0/14:0) => S-Adenosylhomocysteine + PC(20:0/14:0); catalyst: Phosphatidylethanolamine N-methyltransferase
7. Choline + Adenosine triphosphate => Phosphorylcholine + Adenosine diphosphate; catalyst: Choline/ethanolamine kinase
8. Phosphorylcholine + Cytidine triphosphate + Hydrogen Ion => CDP-Choline + Pyrophosphate; catalyst: Choline-phosphate cytidylyltransferase (PCYT2)
9. CDP-Choline + DG(20:0/14:0/0:0) => Cytidine monophosphate + Hydrogen Ion + PC(20:0/14:0); catalyst: Choline/ethanolaminephosphotransferase
10. Phosphorylcholine => CDP-Choline; catalyst: Choline-phosphate cytidylyltransferase A (PCYT2)
11. PS(20:0/14:0) => PE(20:0/14:0) + Carbon dioxide; catalyst: Phosphatidylserine decarboxylase

Proteins:
Ethanolamine-phosphate cytidylyltransferase (PCYT2, Q5EA75); Phosphatidylethanolamine N-methyltransferase (PEMT, Q7YRH6); Choline-phosphate cytidylyltransferase; Choline/ethanolamine kinase; Choline/EthanolaminePhosphoTransferase

Genes in the diagram:
CHKA, CHPT1

Metabolites:
Adenosine diphosphate; Adenosine triphosphate; Carbon dioxide; CDP-Choline; CDP-ethanolamine; Choline; Cytidine monophosphate; Cytidine triphosphate; DG(20:0/14:0/0:0); Ethanolamine; Hydrogen Ion; O-Phosphoethanolamine; PC(20:0/14:0); PE(20:0/14:0); PE-NMe(20:0/14:0); PE-NMe2(20:0/14:0); Phosphorylcholine; PS(20:0/14:0); Pyrophosphate; S-Adenosylhomocysteine; S-Adenosylmethionine

Description:
Phosphatidylcholines (PC) are a class of phospholipids that incorporate a phosphocholine headgroup into a diacylglycerol backbone. They are the most abundant phospholipid in eukaryotic cell membranes and has both structural and signalling roles. In eukaryotes, there exist two phosphatidylcholine biosynthesis pathways: the Kennedy pathway and the methylation pathway. The Kennedy pathway begins with the direct phosphorylation of free choline into phosphocholine followed by conversion into CDP-choline and subsequently phosphatidylcholine. It is the major synthesis route in animals. The methylation pathway involves the 3 successive methylations of phosphatidylethanolamine to form phosphatidylcholine. The first reaction of the Kennedy pathway involves the cytosol-localized enzyme choline/ethanolamine kinase catalyzing the conversion of choline into phosphocholine. Second, choline-phosphate cytidylyltransferase, localized to the endoplasmic reticulum membrane, catalyzes the conversion of phosphocholine to CDP-choline. Last, choline/ethanolaminephosphotransferase catalyzes phosphatidylcholine biosynthesis from CDP-choline. It requires either magnesium or manganese ions as cofactors. A parallel Kennedy pathway forms phosphatidylethanolamine from ethanolamine - the only difference being a different enzyme, ethanolamine-phosphate cytidylyltransferase, catalyzing the second step. Phosphatidylethanolamine is also synthesized from phosphatidylserine in the mitochondrial membrane by phosphatidylserine decarboxylase. Phosphatidylethanolamine funnels into the methylation pathway in which phosphatidylethanolamine N-methyltransferase (PEMT) then catalyzes three sequential N-methylation steps to convert phosphatidylethanolamine to phosphatidylcholine. PEMT uses S-adenosyl-L-methionine as a methyl donor.